Methanococcus_maripaludis_S2_SEED_model (marichards/methanococcus): Thiamine metabolism
Organism: Methanococcus maripaludis S2
6 reactions and 4 genes.
The model file names no subsystems; reactions are grouped by the subsystem or pathway that their identifiers have in BiGG, VMH, KEGG or MetaCyc, so a group may be only a fragment of its pathway.

reaction | equation | compartment | EC | gene rule | PMID
ATP:4-amino-5-hydroxymethyl-2-methylpyrimidine 5-phosphotransferase | Toxopyrimidine + ATP ⇌ ADP + 4-Amino-5-phosphomethyl-2-methylpyrimidine | cytosol_0 | 2.7.1.49 | kb|g.575.peg.1639 | -
ATP:4-amino-2-methyl-5-phosphomethylpyrimidine phosphotransferase | ATP + 4-Amino-5-phosphomethyl-2-methylpyrimidine ⇌ ADP + 4-Amino-2-methyl-5-diphosphomethylpyrimidine | cytosol_0 | 2.7.4.7 | kb|g.575.peg.1639 | -
2-Methyl-4-amino-5-hydroxymethylpyrimidine-diphosphate:4-methyl-5- | 4-Methyl-5--2-phosphoethyl-thiazole + H+ + 4-Amino-2-methyl-5-diphosphomethylpyrimidine ⇌ Thiamine phosphate + PPi | cytosol_0 | 2.5.1.3 | kb|g.575.peg.1139 | -
ATP:thiamin-phosphate phosphotransferase | ATP + Thiamine phosphate ⇌ ADP + TPP | cytosol_0 | 2.7.4.16 | kb|g.575.peg.1124 | -
ATP:4-methyl-5-(2-hydroxyethyl)-thiazole 2-phosphotransferase | 4-Methyl-5--2-hydroxyethyl-thiazole + ATP ⇌ ADP + 4-Methyl-5--2-phosphoethyl-thiazole | cytosol_0 | 2.7.1.50 | kb|g.575.peg.1138 | -
ATP:thiamine phosphotransferase | ATP + Thiamin → ADP + Thiamine phosphate | cytosol_0 | 2.7.1.89 | unknown gene | -